One subsystem of S26_minglc_871_04-11-2021 (andreas-wagner-uzh/community-assembly-2022), a genome-scale metabolic model of an organism or community that the file does not name: 11 reactions.
The model file names no subsystems; reactions are grouped by the subsystem or pathway that their identifiers have in BiGG, VMH, KEGG or MetaCyc, so a group may be only a fragment of its pathway.

1. L-Arginine:glycine amidinotransferase
   Glycine + L-Arginine => Ornithine + Glycocyamine  (cytosol)

2. Creatine amidinohydrolase
   H2O + Creatine => urea + sarcs  (cytosol)

3. S-Adenosyl-L-methionine:glycine methyltransferase
   S-Adenosyl-L-methionine + Glycine <=> S-Adenosyl-homocysteine + sarcs  (cytosol)

4. L-Homoserine:NAD+ oxidoreductase
   NAD + hom-L <=> NADH + H+ + aspsa  (cytosol)

5. Succinyl-CoA:glycine C-succinyl-transferase(decarboxylating)
   Glycine + Succinyl-CoA => CoA + CO2 + 5aop  (cytosol)

6. D-Glycerate-3-phosphate phosphohydrolase
   H2O + 3pg => Phosphate + glyc-R  (cytosol)

7. Choline:oxygen 1-oxidoreductase
   O2 + chol => H2O2 + betald  (cytosol)

8. Glycine:2-oxoglutarate aminotransferase
   2-Oxoglutarate + Glycine <=> L-Glutamate + glx  (cytosol)

9. L-threonine ammonia-lyase
   L-Threonine => NH3 + 2-Oxobutyrate  (cytosol)

10. L-serine ammonia-lyase
   L-Serine <=> NH3 + Pyruvate  (cytosol)

11. Aminoacetic acid:oxygen oxidoreductase (deaminating)
   H2O + O2 + Glycine => NH3 + H2O2 + glx  (cytosol)

Subsystem: Glycine, serine and threonine metabolism